fatty acid beta-oxidation II (peroxisome) in Bacteroides cellulosilyticus
Subsystem of 246787.511 (emmamglass/ProbioticsAndWomensHealth), a genome-scale metabolic model of Bacteroides cellulosilyticus. It holds 3 reactions and 2 genes.
The model file names no subsystems; reactions are grouped by the subsystem or pathway that their identifiers have in BiGG, VMH, KEGG or MetaCyc, so a group may be only a fragment of its pathway.
The model names genes by KEGG entries, such as laj:A0128_11770. These are probably homologs, not this organism's own genes.

- Myristoyl-CoA + O2 => (2E)-Tetradecenoyl-CoA + H2O2 in the cytosol. Acyl-Coa Oxidase (EC 1.3.3.6), encoded by laj:A0128_11770.
- Palmitoyl-CoA + O2 => (2E)-Hexadecenoyl-CoA + H2O2 in the cytosol. Acyl-Coa Oxidase (EC 1.3.3.6), encoded by laj:A0128_11770.
- Hexanoyl-CoA + O2 => (2E)-Hexenoyl-CoA + H2O2 in the cytosol. Acyl-Coa Oxidase (EC 1.3.3.6), encoded by laj:A0128_11770 or ctc:CTC_01387.

Genes: laj:A0128_11770, ctc:CTC_01387